SRR9206407.asm1 (Gibbons-Lab/2021_microbiome_course_data): Transport, Outer Membrane
Organism: an organism or community that the file does not name
41 reactions and 6 genes.
The model file names no subsystems; reactions are grouped by the subsystem or pathway that their identifiers have in BiGG, VMH, KEGG or MetaCyc, so a group may be only a fragment of its pathway.

- 1,4-alpha-D-glucan [extracellular space] → 1,4-alpha-D-glucan [periplasm]. 1,4-alpha-D-glucan transport via diffusion (extracellular to periplasm) irreversible (EC 2.4.1.161), no gene assigned.
- 2,5-diketo-D-gluconate [extracellular space] ⇌ 2,5-diketo-D-gluconate [periplasm]. 2 5 diketo D gluconate transport via diffusion  extracellular to periplasm, no gene assigned.
- 2-Dehydro-D-gluconate [extracellular space] ⇌ 2-Dehydro-D-gluconate [periplasm]. Ketogluconate transport via diffusion  extracellular to periplasm, no gene assigned.
- 3-Methylbutanoic acid [extracellular space] ⇌ 3-Methylbutanoic acid [periplasm]. 3-methylbutanoic acid transport via diffusion (extracellular to periplasm), no gene assigned.
- 4 Oxopentanoate [extracellular space] ⇌ 4 Oxopentanoate [periplasm]. 4 Oxopentanoate transport via diffusion, no gene assigned.
- Ampicillin [extracellular space] ⇌ Ampicillin [periplasm]. Ampicilin transport  extracellular, no gene assigned.
- L-Carnosine [extracellular space] ⇌ L-Carnosine [periplasm]. L Carnosine transport via diffusion  extracellular to periplasm, no gene assigned.
- Chloramphenicol [periplasm] + H+ [periplasm] → Chloramphenicol [extracellular space] + H+ [cytosol]. Chloramphenicol transport via TolC system, encoded by k141_9_126 or (k141_66_164 and k141_70_25) or (k141_16_38 and k141_66_164 and k141_70_25).
- Carbon monoxide [extracellular space] ⇌ Carbon monoxide [periplasm]. Co transport via diffusion (extracellular to periplasm), spontaneous (no gene).
- Deoxyadenosine [extracellular space] ⇌ Deoxyadenosine [periplasm]. Deoxyadenosine transport via diffusion (extracellular to periplasm), no gene assigned.
- Deoxycytidine [extracellular space] ⇌ Deoxycytidine [periplasm]. Deoxycytidine transport via diffusion (extracellular to periplasm), no gene assigned.
- Doxorubicin [periplasm] + H+ [periplasm] → Doxorubicin [extracellular space] + H+ [cytosol]. Doxorubicin transport via TolC system, encoded by k141_66_164 and k141_70_25.
- Deoxyuridine [extracellular space] ⇌ Deoxyuridine [periplasm]. Deoxyuridine transport via diffusion (extracellular to periplasm), no gene assigned.
- Fe(III)dicitrate [extracellular space] + H+ [periplasm] → Fe(III)dicitrate [periplasm] + H+ [cytosol]. Ferric-dicitrate transport via ton system (extracellular), encoded by k141_29_155.
- Fe-enterobactin [extracellular space] + H+ [periplasm] → Fe-enterobactin [periplasm] + H+ [cytosol]. Fe-enterobactin transport via ton system (extracellular), encoded by k141_68_44.
- Fusidic acid [periplasm] + H+ [periplasm] → Fusidic acid [extracellular space] + H+ [cytosol]. Fusidic acid transport via TolC system, encoded by k141_66_164 and k141_70_25.
- Heptanoate [extracellular space] → Heptanoate [periplasm]. Heptanoate transport via diffusion  extracellular to periplasm, no gene assigned.
- Inosine [extracellular space] ⇌ Inosine [periplasm]. Inosine transport via diffusion (extracellular to periplasm), no gene assigned.
- Maltose [extracellular space] → Maltose [periplasm]. MaltoseMaltotriose transport via diffusion (extracellular to periplasm) irreversible, no gene assigned.
- 1-O-methyl-Beta-D-glucuronate [extracellular space] ⇌ 1-O-methyl-Beta-D-glucuronate [periplasm]. 1-O-methyl-Beta-D-glucuronate via diffusion (extracellular), no gene assigned.
- M-Xylene [extracellular space] ⇌ M-Xylene [periplasm]. M xylene  outer membrane porin transport, no gene assigned.
- Nitrogen [extracellular space] ⇌ Nitrogen [periplasm]. Nitrogen exchange, diffusion (extra-organism to periplasm), no gene assigned.
- 7 Phenylheptanoic acid [extracellular space] → 7 Phenylheptanoic acid [periplasm]. 7 Phenylheptanoic acid transport via diffusion  extracellular to periplasm, no gene assigned.
- 6 Phenylhexanoic acid [extracellular space] → 6 Phenylhexanoic acid [periplasm]. 6 Phenylhexanoic transport via diffusion  extracellular to periplasm, no gene assigned.
- 8 Phenyloctanoic acid [extracellular space] → 8 Phenyloctanoic acid [periplasm]. 8 Phenyloctanoic acid transport via diffusion  extracellular to periplasm, no gene assigned.
- 5 phenylvaleric acid [extracellular space] → 5 phenylvaleric acid [periplasm]. 5 Phenylvaleric acid transport via diffusion  extracellular to periplasm, no gene assigned.
- Pentanoate [extracellular space] ⇌ Pentanoate [periplasm]. Pentanoate transport via diffusion (extracellular to periplasm), no gene assigned.
- P-methyltoluene [extracellular space] ⇌ P-methyltoluene [periplasm]. P xylene  outer membrane porin transport, no gene assigned.
- 3 Hydroxy 5 phenylpentanoic acic [periplasm] ⇌ 3 Hydroxy 5 phenylpentanoic acic [extracellular space]. R 3 Hydroxyphenyl acid transport diffusion C50  extracellularperiplasm, no gene assigned.
- 3 Hydroxy 6 phenylhexanoic acid [periplasm] ⇌ 3 Hydroxy 6 phenylhexanoic acid [extracellular space]. R 3 Hydroxyphenyl acid transport diffusion C60  extracellularperiplasm, no gene assigned.
- 3 Hydroxy 7 phenylheptanoic acid [periplasm] ⇌ 3 Hydroxy 7 phenylheptanoic acid [extracellular space]. R 3 Hydroxyphenyl acid transport diffusion C70  extracellularperiplasm, no gene assigned.
- 3 Hydroxy 8 phenyloctanoic acid [periplasm] ⇌ 3 Hydroxy 8 phenyloctanoic acid [extracellular space]. R 3 Hydroxyphenyl acid transport diffusion C80  extracellularperiplasm, no gene assigned.
- H+ [periplasm] + Salmochelin-S4-Fe-III [extracellular space] → H+ [cytosol] + Salmochelin-S4-Fe-III [periplasm]. Salmochelin S4 Fe III transport via ton system extracellular, encoded by k141_68_44.
- H+ [periplasm] + Siroheme [extracellular space] → H+ [cytosol] + Siroheme [periplasm]. Siroheme ton dependend transport system  extracellular to periplasm, encoded by k141_29_155.
- 2 4 6 Trinitrotoluene [extracellular space] → 2 4 6 Trinitrotoluene [periplasm]. Trinitrotoluene transport via diffusion  extracellular to periplasm  irreversible, no gene assigned.
- Toluene [extracellular space] ⇌ Toluene [periplasm]. Toluene  outer membrane porin transport, no gene assigned.
- H+ [periplasm] + Tetracycline [periplasm] → H+ [cytosol] + Tetracycline [extracellular space]. Tetracycline transport via TolC system, encoded by k141_9_126 or (k141_66_164 and k141_70_25) or (k141_16_38 and k141_66_164 and k141_70_25).
- Novobiocin [extracellular space] ⇌ Novobiocin [periplasm]. Novobiocin transport via diffusion (extracellular to periplasm), spontaneous (no gene).
- H+ [periplasm] + Novobiocin [periplasm] → H+ [cytosol] + Novobiocin [extracellular space]. Novobiocin transport via TolC system, encoded by k141_66_164 and k141_70_25.
- Protoheme [periplasm] → Protoheme [extracellular space]. Protoheme transport irreversible out via diffusion (periplasm to extracellular), no gene assigned.
- H+ [periplasm] + Protoheme [extracellular space] → H+ [cytosol] + Protoheme [periplasm]. Heme ton dependend transport system  extracellular to periplasm, encoded by k141_29_155.

Genes: k141_9_126, k141_66_164, k141_70_25, k141_16_38, k141_29_155, k141_68_44